Path2Models BMID000000140467: Cysteine and methionine metabolism
Organism: Marinomonas mediterranea (strain ATCC 700492 / JCM 21426 / NBRC 103028 / MMB-1)
30 reactions and 48 genes.
The model assigns no subsystems; reactions are grouped by the KEGG pathway of their KEGG reaction, so a group may be only a fragment of its pathway. Arrows are two-way because the pipeline did not curate directions.

- ATP + L-aspartate(1-) <-> 4-phosphonato-L-aspartic acid(2-) + ADP in the intracellular. ATP:L-aspartate 4-phosphotransferase (EC 2.7.2.4), encoded by Marme_0751 or Marme_1058 or MetaCyc_GCPW_768_MONOMER. KEGG R00480.
- H(+) + 4-phosphonato-L-aspartic acid(2-) + NADPH <-> L-aspartate 4-semialdehyde + NADP(+) + phosphate in the intracellular. L-Aspartate-4-semialdehyde:NADP+ oxidoreductase (phosphorylating) (EC 1.2.1.11), encoded by Marme_2273 or MetaCyc_GCPW_2327_MONOMER. KEGG R02291.
- H(+) + NADH(2-) + L-aspartate 4-semialdehyde <-> L-homoserine zwitterion + NAD(+) in the intracellular. L-Homoserine:NAD+ oxidoreductase (EC 1.1.1.3), encoded by Marme_0691 or Marme_3969. KEGG R01773.
- H(+) + L-aspartate 4-semialdehyde + NADPH <-> L-homoserine zwitterion + NADP(+) in the intracellular. L-homoserine:NADP+ oxidoreductase (EC 1.1.1.3), encoded by Marme_0691 or Marme_3969 or MetaCyc_GCPW_708_MONOMER or MetaCyc_GCPW_4068_MONOMER. KEGG R01775.
- CoA + O-acetyl-L-homoserine zwitterion <-> acetyl-CoA(4-) + L-homoserine zwitterion in the intracellular. Acetyl-CoA:L-homoserine O-acetyltransferase (EC 2.3.1.31), encoded by Marme_4029 or MetaCyc_GCPW_4132_MONOMER. KEGG R01776.
- CoA + O-acetyl-L-serine zwitterion <-> acetyl-CoA(4-) + L-serine in the intracellular. acetyl-CoA:L-serine O-acetyltransferase (EC 2.3.1.30), encoded by Marme_3006 or MetaCyc_GCPW_3089_MONOMER. KEGG R00586.
- 2-aminoacrylic acid + H2O <-> L-serine in the intracellular. L-Serine hydro-lyase (EC 4.3.1.17), encoded by Marme_1692. KEGG R00590.
- adenine + 5-S-methyl-5-thio-alpha-D-ribofuranose <-> 5'-S-methyl-5'-thioadenosine + H2O in the intracellular. Methylthioadenosine methylthioribohydrolase (EC 3.2.2.16, 3.2.2.9), encoded by Marme_4009. KEGG R01401.
- H(+) + spermidine(3+) + 5'-S-methyl-5'-thioadenosine <-> putrescine + S-adenosylmethioninaminium in the intracellular. S-adenosylmethioninamine:putrescine 3-aminopropyltransferase (EC 2.5.1.16), encoded by Marme_1483 or MetaCyc_GCPW_1515_MONOMER. KEGG R01920.
- H(+) + S-adenosyl-L-methionine <-> CO(2) + S-adenosylmethioninaminium in the intracellular. S-adenosyl-L-methionine carboxy-lyase [(5-deoxy-5-adenosyl)(3-aminopropyl)methylsulfonium-forming] (EC 4.1.1.50), encoded by Marme_1318 or MetaCyc_GCPW_1350_MONOMER. KEGG R00178.
- H(+) + 5'-S-methyl-5'-thioadenosine + spermine(4+) <-> spermidine(3+) + S-adenosylmethioninaminium in the intracellular. S-adenosylmethioninamine:spermidine 3-aminopropyltransferase (EC 2.5.1.16, 2.5.1.22), encoded by Marme_1483 or MetaCyc_GCPW_1515_MONOMER. KEGG R02869.
- H2O + L-cystathionine dizwitterion <-> homocysteine zwitterion + NH4(+) + pyruvate in the intracellular. L-cystathionine L-homocysteine-lyase (deaminating; pyruvate-forming) (EC 4.4.1.8), encoded by Marme_3314 or MetaCyc_GCPW_3401_MONOMER. KEGG R01286.
- O-succinyl-L-homoserinate(1-) + hydrogen sulfide <-> homocysteine zwitterion + succinate(2-) in the intracellular. O4-succinyl-L-homoserine:hydrogen sulfide S-(3-amino-3-carboxypropyl)transferase (EC 2.5.1.-, 2.5.1.48, 4.2.99.9), encoded by Marme_2080 or MetaCyc_GCPW_2133_MONOMER. KEGG R01288.
- L-methionine zwitterion + (6S)-5,6,7,8-tetrahydrofolate <-> homocysteine zwitterion + 5-methyltetrahydrofolate(2-) in the intracellular. 5-Methyltetrahydrofolate:L-homocysteine S-methyltransferase (EC 2.1.1.13, 2.1.1.14), encoded by Marme_1936 or Marme_1895 or MetaCyc_GCPW_1987_MONOMER. KEGG R00946.
- homocysteine zwitterion + 5-methyltetrahydropteroyltri-L-glutamate(4-) <-> tetrahydropteroyltri-L-glutamate(4-) + L-methionine zwitterion in the intracellular. 5-Methyltetrahydropteroyltri-L-glutamate:L-homocysteine S-methyltransferase (EC 2.1.1.14), encoded by Marme_1895 or Marme_1936. KEGG R04405.
- H2O + ATP + L-methionine zwitterion <-> diphosphate(3-) + S-adenosyl-L-methionine + phosphate in the intracellular. ATP:L-methionine S-adenosyltransferase (EC 2.5.1.6), encoded by Marme_4016 or MetaCyc_GCPW_4119_MONOMER. KEGG R00177.
- H(+) + a DNA 5-methylcytosine + S-adenosyl-L-homocysteine <-> DNA-Cytosines + S-adenosyl-L-methionine in the intracellular. S-Adenosyl-L-methionine:DNA (cytosine-5-)-methyltransferase (EC 2.1.1.37), encoded by Marme_0925 or Marme_4060 or MetaCyc_GCPW_951_MONOMER or MetaCyc_GCPW_4163_MONOMER. KEGG R04858.
- H(+) + S-adenosyl-L-homocysteine + L-methionine zwitterion <-> homocysteine zwitterion + S-adenosyl-L-methionine in the intracellular. S-Adenosyl-L-methionine:L-homocysteine S-methyltransferase (EC 2.1.1.-, 2.1.1.10), encoded by Marme_1895 or Marme_1936 or MetaCyc_GCPW_2144_MONOMER. KEGG R00650.
- homocysteine zwitterion + (S)-4,5-dihydroxypentane-2,3-dione <-> S-(5-deoxy-D-ribos-5-yl)-L-homocysteine zwitterion in the intracellular. S-(5-deoxy-D-ribos-5-yl)-L-homocysteine homocysteine-lyase [(4S)-4,5-dihydroxypentan-2,3-dione-forming] (EC 4.4.1.21), encoded by Marme_3193 or MetaCyc_GCPW_3280_MONOMER. KEGG R01291.
- adenine + S-(5-deoxy-D-ribos-5-yl)-L-homocysteine zwitterion <-> S-adenosyl-L-homocysteine + H2O in the intracellular. S-Adenosyl-L-homocysteine homocysteinylribohydrolase (EC 3.2.2.9), encoded by Marme_4009 or MetaCyc_GCPW_4111_MONOMER. KEGG R00194.
- O-acetyl-L-homoserine zwitterion + hydrogen sulfide <-> homocysteine zwitterion + acetate in the intracellular. O-acetyl-L-homoserine:hydrogen sulfide S-(3-amino-3-carboxypropyl)transferase (EC 2.5.1.49, 4.2.99.10, 4.2.99.8), encoded by Marme_0794 or MetaCyc_GCPW_818_MONOMER. KEGG R01287.
- acetate + L-cysteine zwitterion <-> O-acetyl-L-serine zwitterion + hydrogen sulfide in the intracellular. O3-acetyl-L-serine:hydrogen-sulfide 2-amino-2-carboxyethyltransferase (EC 2.5.1.47, 2.5.1.49, 2.5.1.65, 4.2.99.8), encoded by Marme_1120 or Marme_1801 or MetaCyc_GCPW_818_MONOMER or MetaCyc_GCPW_1151_MONOMER or MetaCyc_GCPW_1851_MONOMER. KEGG R00897.
- H(+) + S-sulfo-L-cysteine + acetate <-> trioxidosulfanidosulfate(1-) + O-acetyl-L-serine zwitterion in the intracellular. O3-Acetyl-L-serine acetate-lyase (adding hydrogen sulfide) (EC 2.5.1.47, 2.5.1.48), encoded by Marme_1120 or MetaCyc_GCPW_818_MONOMER or MetaCyc_GCPW_1151_MONOMER or MetaCyc_GCPW_1851_MONOMER. KEGG R03132.
- pyruvate + trioxidosulfanidosulfate(1-) <-> 3-mercaptopyruvate + HSO(3)(-) in the intracellular. 3-Mercaptopyruvate:cyanide sulfurtransferase (EC 2.8.1.2), encoded by Marme_3287. KEGG R03105.
- H(+) + thioredoxin + trioxidosulfanidosulfate(1-) + O-acetyl-L-homoserine zwitterion <-> homocysteine zwitterion + thioredoxin disulfide + acetate + HSO(3)(-) in the intracellular. O-acetyl-L-homoserine acetate-lyase (L-homocysteine forming) (EC 2.5.1.49), encoded by Marme_0794. KEGG R02026.
- homocysteine zwitterion + betaine <-> N,N-dimethylglycine zwitterion + L-methionine zwitterion in the intracellular. Trimethylaminoacetate:L-homosysteine S-methyltransferase (EC 2.1.1.5), encoded by Marme_1895 or Marme_1936. KEGG R02821.
- H2O + L-cysteine zwitterion <-> H(+) + NH4(+) + pyruvate + hydrogen sulfide in the intracellular. L-Cysteine hydrogen-sulfide-lyase (deaminating; pyruvate-forming) (EC 4.1.99.1, 4.4.1.1, 4.4.1.8), encoded by Marme_3314. KEGG R00782.
- H2O + L-cystine zwitterion <-> NH4(+) + pyruvate + 3-disulfanyl-L-alanine zwitterion in the intracellular. L-Cystine L-Cysteine-lyase (deaminating) (EC 4.4.1.1, 4.4.1.8), encoded by Marme_3314. KEGG R02408.
- H(+) + succinate(2-) + L-cystathionine dizwitterion <-> L-cysteine zwitterion + O-succinyl-L-homoserinate(1-) in the intracellular. O-Succinyl-L-homoserine succinate-lyase (adding cysteine) (EC 2.5.1.48, 4.2.99.9), no gene assigned. KEGG R03260.
- 2-oxoglutarate + L-cysteate(1-) <-> 3-sulfonatopyruvate(2-) + L-glutamate in the intracellular. L-cysteate:2-oxoglutarate aminotransferase (EC 2.6.1.1), encoded by MetaCyc_GCPW_1172_MONOMER or MetaCyc_GCPW_2356_MONOMER or MetaCyc_GCPW_3418_MONOMER or MetaCyc_GCPW_3695_MONOMER or MetaCyc_GCPW_4284_MONOMER. KEGG R02433.